Path2Models BMID000000142373: Sphingolipid metabolism
Organism: Zymomonas mobilis subsp. mobilis ATCC 29191
2 reactions and 1 gene.
The model assigns no subsystems; reactions are grouped by the KEGG pathway of their KEGG reaction, so a group may be only a fragment of its pathway. Arrows are two-way because the pipeline did not curate directions.

1. UDP-glucose:N-acylsphingosine D-glucosyltransferase (MNXR56950_i), EC 2.4.1.80
   H(+) + UDP + beta-D-glucosyl-(1<->1)-ceramide <-> N-acylsphingosine + UDP-D-glucose(2-)  (intracellular)
   Genes: ZZ6_0334
   KEGG R01497, R06275

2. D-Glucosyl-N-acylsphingosine glucohydrolase (MNXR14480_i), EC 3.2.1.45, 3.2.1.62
   H2O + beta-D-glucosyl-(1<->1)-ceramide <-> N-acylsphingosine + D-glucopyranose  (intracellular)
   Genes: ZZ6_0334
   KEGG R01498